One subsystem of Path2Models BMID000000141380, a genome-scale metabolic model of Granulicella tundricola MP5ACTX9: 2 reactions and 2 genes.
The model assigns no subsystems; reactions are grouped by the KEGG pathway of their KEGG reaction, so a group may be only a fragment of its pathway. Arrows are two-way because the pipeline did not curate directions.

1. D-alanine:D-alanine ligase (ADP-forming), EC 6.3.2.4
   H(+) + D-alanyl-D-alanine + ADP + phosphate <-> 2 D-alanine zwitterion + ATP  (intracellular)
   Genes: AciX9_0340

2. alanine racemase, EC 5.1.1.1
   D-alanine zwitterion <-> L-alanine zwitterion  (intracellular)
   Genes: AciX9_3728

Genes: AciX9_0340, AciX9_3728

Subsystem: D-Alanine metabolism